Organism: Rattus norvegicus
Category: Metabolic
Propagated by homology from PW025302

Description
A triglyceride (TG, triacylglycerol, TAG, or triacylglyceride) is an ester derived from glycerol and three fatty acids. Triglycerides are the main constituents of body fat in humans and other animals, as well as vegetable fat. They are also present in the blood to enable the bidirectional transference of adipose fat and blood glucose from the liver, and are a major component of human skin oils. (Wikipedia) De novo biosynthesis of triglycerides is also known as the phosphatidic acid pathway, and it is mainly associated with the liver and adipose tissue. All membrane-localized enzymes are coloured dark green in the image. First, dihydroxyacetone phosphate (or glycerone phosphate) from glycolysis is used by the cytosolic enzyme glycerol-3-phosphate dehydrogenase [NAD(+)] to synthesize sn-glycerol 3-phosphate. Second, the mitochondrial outer membrane enzyme glycerol-3-phosphate acyltransferase esterifies an acyl-group to the sn-1 position of sn-glycerol 3-phosphate to form 1-acyl-sn-glycerol 3-phosphate (lysophosphatidic acid or LPA). The next three steps are localized to the endoplasmic reticulum membrane. The enzyme 1-acyl-sn-glycerol-3-phosphate acyltransferase converts LPA into phosphatidic acid (1,2-diacyl-sn-glycerol 3-phosphate) by esterifying an acyl-group to the sn-2 position of the glycerol backbone. Next, magnesium-dependent phosphatidate phosphatase catalyzes the conversion of phosphatidic acid into diacylglycerol. Last, the enzyme diacylglycerol O-acyltransferase synthesizes triacylglycerol from diacylglycerol and a fatty acyl-CoA.

Pathway: De Novo Triacylglycerol Biosynthesis TG(18:3(6Z,9Z,12Z)/14:0/22:4(7Z,10Z,13Z,16Z)) (PW174789)